# Phenylalanine metabolism - Bifidobacterium longum subsp. infantis ATCC 15697 (JGI)
KEGG pathway bln00360
Organism: Bifidobacterium longum subsp. infantis ATCC 15697 (JGI) (Prokaryotes > Bacteria > Actinomycetota > Bifidobacterium)
Projected from a reference pathway through KEGG orthologs, so not all of it need apply to this organism.
Class: Metabolism > Amino acid metabolism

Reactions:
- Phenylpyruvate <=> L-Phenylalanine. L-Phenylalanine + 2-Oxoglutarate <=> Phenylpyruvate + L-Glutamate (R00694, EC 2.6.1.1, 2.6.1.9). Catalysed by aspartate aminotransferase: Blon_0491, Blon_2297; histidinol-phosphate aminotransferase: Blon_0824; aspartate aminotransferase: Blon_1439.
